170187.11 (emmamglass/PATHGENN): Exchange and demand reactions
Organism: Streptococcus pneumoniae TIGR4
45 reactions.

Boundary reactions, extracellular, both ways: Fe2+; L-Histidine; Folate; L-Cysteine; Na+; Mn2+; L-Tryptophan; Nicotinamide; Thyminose; BIOT; L-Tyrosine; Co2+; L-Isoleucine; L-Lysine; PAN; Ca2+; L-Leucine; HYXN; Phosphate; Cytosine; L-Glutamate; K+; L-Methionine; Riboflavin; Mg; L-Proline; L-Arginine; Pyridoxol; Cl-; L-Valine; L-Alanine; L-Asparagine; L-Aspartate; L-Glutamine; Glycine; L-Phenylalanine; L-Serine; L-Threonine; D-Glucose.
Boundary reactions, cytosol, leaves the system: Biomass.
Boundary reactions, cytosol, both ways: NH3; H2CO3; Sulfite; Mercaptopyruvate; Fumarate.